Terpenoid backbone biosynthesis in Rikenellaceae nov ERR2221110
Subsystem of AGORA2 Rikenellaceae nov ERR2221110, a genome-scale metabolic model of Rikenellaceae nov ERR2221110, version 2.01. It holds 14 reactions and 8 genes.

1. 1-deoxy-D-xylulose 5-phosphate synthase (DXPS), EC 4.1.3.37
   Glyceraldehyde 3-phosphate + H+ + Pyruvate → CO2 + 1-deoxy-D-xylulose 5-phosphate  (cytosol)
   Genes: ERR2221110.contigs.RAST.CDS.595
   MetaNetX MNXR55306

2. 1-deoxy-D-xylulose reductoisomerase, reversible (DXPRIr), EC 1.1.1.267
   1-deoxy-D-xylulose 5-phosphate + H+ + NADPH ⇌ 2-C-methyl-D-erythritol 4-phosphate + NADP+  (cytosol)
   Genes: ERR2221110.contigs.RAST.CDS.1507
   MetaNetX MNXR1818

3. 2-C-methyl-D-erythritol 4-phosphate cytidylyltransferase (MEPCT), EC 2.7.7.60
   2-C-methyl-D-erythritol 4-phosphate + CTP + H+ → 4-(cytidine 5-diphospho)-2-C-methyl-D-erythritol + Diphosphate  (cytosol)
   Genes: ERR2221110.contigs.RAST.CDS.1307
   MetaNetX MNXR69431

4. 4-(cytidine 5-diphospho)-2-C-methyl-D-erythritol kinase (CDPMEK), EC 2.7.1.148
   4-(cytidine 5-diphospho)-2-C-methyl-D-erythritol + ATP → 2-phospho-4-(cytidine 5-diphospho)-2-C-methyl-D-erythritol + ADP + H+  (cytosol)
   Genes: ERR2221110.contigs.RAST.CDS.1176
   MetaNetX MNXR1102

5. 2-C-methyl-D-erythritol 2,4-cyclodiphosphate synthase (MECDPS), EC 4.6.1.12
   2-phospho-4-(cytidine 5-diphospho)-2-C-methyl-D-erythritol → 2-C-methyl-D-erythritol 2,4-cyclodiphosphate + CMP  (cytosol)
   Genes: ERR2221110.contigs.RAST.CDS.984
   MetaNetX MNXR3474

6. 2C-methyl-D-erythritol 2,4 cyclodiphosphate dehydratase (MECDPDH2), EC 1.17.7.1
   2-C-methyl-D-erythritol 2,4-cyclodiphosphate + NADH → 1-hydroxy-2-methyl-2-(E)-butenyl 4-diphosphate + H2O + NAD+  (cytosol)
   Genes: ERR2221110.contigs.RAST.CDS.246
   MetaNetX MNXR55700

7. 1-hydroxy-2-methyl-2-(E)-butenyl 4-diphosphate reductase (dmpp) (DMPPS), EC 1.17.1.2
   1-hydroxy-2-methyl-2-(E)-butenyl 4-diphosphate + H+ + NADH → Dimethylallyl diphosphate + H2O + NAD+  (cytosol)
   Genes: ERR2221110.contigs.RAST.CDS.1452
   MetaNetX MNXR68731

8. 4-hydroxy-3-methylbut-2-enyl diphosphate reductase (NADP), reversible (DMPPS2r), EC 1.17.1.2
   1-hydroxy-2-methyl-2-(E)-butenyl 4-diphosphate + H+ + NADPH ⇌ Dimethylallyl diphosphate + H2O + NADP+  (cytosol)
   Genes: ERR2221110.contigs.RAST.CDS.1452
   MetaNetX MNXR71767

9. 1-hydroxy-2-methyl-2-(E)-butenyl 4-diphosphate reductase (ipdp) (IPDPS), EC 1.17.1.2
   1-hydroxy-2-methyl-2-(E)-butenyl 4-diphosphate + H+ + NADH → H2O + Isopentenyl diphosphate + NAD+  (cytosol)
   Genes: ERR2221110.contigs.RAST.CDS.1452
   MetaNetX MNXR55660

10. geranylgeranyltranstransferase (GGTT), EC 2.5.1.81
   2-trans,6-trans,10-trans-geranylgeranyl diphosphate(3-) + Isopentenyl diphosphate → all-trans-Pentaprenyl diphosphate + Diphosphate  (cytosol)
   Genes: ERR2221110.contigs.RAST.CDS.990
   MetaNetX MNXR71442

11. trans-pentaprenyltranstransferase (PPTT), EC 2.5.1.90
   Isopentenyl diphosphate + all-trans-Pentaprenyl diphosphate → all-trans-Hexaprenyl diphosphate + Diphosphate  (cytosol)
   Genes: ERR2221110.contigs.RAST.CDS.990
   MetaNetX MNXR74519

12. trans-hexaprenyltranstransferase (HEXTT), EC 2.5.1.30
   all-trans-Hexaprenyl diphosphate + Isopentenyl diphosphate → all-trans-Heptaprenyl diphosphate + Diphosphate  (cytosol)
   Genes: ERR2221110.contigs.RAST.CDS.990
   MetaNetX MNXR69238

13. all-trans-Heptaprenyltransferase (HETT), EC 2.5.1.90
   all-trans-Heptaprenyl diphosphate + Isopentenyl diphosphate → all-trans-Octaprenyl diphosphate + Diphosphate  (cytosol)
   Genes: ERR2221110.contigs.RAST.CDS.990
   MetaNetX MNXR74518

14. isopentenyl-diphosphateNAD(P)+ oxidoreductase (IPDPS2), EC 1.17.1.2
   1-hydroxy-2-methyl-2-(E)-butenyl 4-diphosphate + H+ + NADPH → H2O + Isopentenyl diphosphate + NADP+  (cytosol)
   Genes: ERR2221110.contigs.RAST.CDS.1452
   MetaNetX MNXR57060